SRR9274611.asm1 (Gibbons-Lab/2021_microbiome_course_data): Cofactor and Prosthetic Group Metabolism
Organism: an organism or community that the file does not name
20 reactions and 24 genes.
The model file names no subsystems; reactions are grouped by the subsystem or pathway that their identifiers have in BiGG, VMH, KEGG or MetaCyc, so a group may be only a fragment of its pathway.

- 2-Amino-4-hydroxy-6-(erythro-1,2,3-trihydroxypropyl)dihydropteridine triphosphate + 3 H2O => Dihydroneopterin + 2 H+ + 3 Phosphate in the cytosol. Alkaline phosphatase (Dihydroneopterin), encoded by k141_133_96.
- GTP + 3 H2O => 2 5 Diamino 6 hydroxy 4 5 phosphoribosylamino pyrimidine + Formate + 2 H+ + Diphosphate in the cytosol. GTP cyclohydrolase II, encoded by k141_38_10.
- ATP + GTP => AMP + Guanosine 3'-diphosphate 5'-triphosphate + H+ in the cytosol. ATP:GTP 3'-diphosphotransferase (EC 2.7.6.5), encoded by k141_59_26.
- ATP + H+ + Lipoate => Lipoyl-AMP + Diphosphate in the cytosol. Lipoate-ATP adenylate transferase, encoded by k141_114_65.
- H2O + NMN => Phosphate + N Ribosylnicotinamide in the cytosol. Nicotinamide ribonucleotide phosphohydrolase, encoded by k141_175_13.
- Phosphate + N Ribosylnicotinamide <=> Nicotinamide + Alpha-D-Ribose 1-phosphate + H+ in the cytosol. Purine-nucleoside phosphorylase, encoded by k141_142_41.
- Nicotinate D-ribonucleoside + Phosphate <=> Nicotinate + Alpha-D-Ribose 1-phosphate + H+ in the cytosol. Nucleotide phosphatase, encoded by k141_142_41.
- Beta-Alanine + ATP + (R)-Pantoate => AMP + (R)-Pantothenate + Diphosphate + H+ in the cytosol. Pantothenate synthase, encoded by k141_316_147.
- D-4'-Phosphopantothenate + CTP + L-Cysteine => N-((R)-4-Phosphopantothenoyl)-L-cysteine + CMP + Diphosphate + H+ in the cytosol. Phosphopantothenate-cysteine ligase, encoded by k141_276_180.
- ATP + Pyridoxal => ADP + Pyridoxal 5'-phosphate + H+ in the cytosol. Pyridoxal kinase, encoded by k141_202_164.
- ATP + Riboflavin C17H20N4O6 => ADP + FMN C17H19N4O9P + H+ in the cytosol. Riboflavin kinase, encoded by k141_175_144.
- ATP + FMN C17H19N4O9P + H+ => FAD + Diphosphate in the cytosol. FMN adenylyltransferase, encoded by k141_175_144.
- 4-(1-D-Ribitylamino)-5-aminouracil + 3,4-dihydroxy-2-butanone 4-phosphate => 6,7-Dimethyl-8-(1-D-ribityl)lumazine + 2 H2O + Phosphate in the cytosol. Riboflavin synthase, encoded by k141_316_200.
- Fe2+ + Staphyloferrin A <=> Iron bound extracellular staphyloferrin A in the extracellular space. Staphyloferrin A Mediated Iron Acquisition, encoded by k141_60_38.
- Fe2+ + Staphyloferrin B <=> Iron bound extracellular staphyloferrin B in the extracellular space. Staphyloferrin B Mediated Iron Acquisition, encoded by k141_60_38.
- 2 Superoxide anion + 2 H+ => Hydrogen peroxide + O2 in the cytosol. Superoxide dismutase, encoded by k141_257_128.
- Hydrogen peroxide + Reduced thioredoxin => 2 H2O + Oxidized thioredoxin in the cytosol. Hydrogen peroxide reductase (thioredoxin) (EC 1.11.1.15, 1.11.1.16), encoded by k141_141_31 or k141_246_14 or k141_25_197 or k141_285_166 or k141_75_47 or (k141_141_31 and k141_64_50) or (k141_246_14 and k141_25_197) or (k141_246_14 and k141_75_47) or (k141_25_197 and k141_64_50) or (k141_141_31 and k141_75_46 and k141_75_47) or (k141_246_14 and k141_25_197 and k141_75_47).
- GcvH N6-(lipoyl)lysine + Glycine + H+ => CO2 + S-Aminomethyldihydrolipoylprotein (gcvH) in the cytosol. Glycine-cleavage complex, encoded by k141_101_157 and k141_175_117.
- S-Aminomethyldihydrolipoylprotein (gcvH) + 5,6,7,8-Tetrahydrofolate => Dihydrolipolprotein (gcvH) + 5,10-Methylenetetrahydrofolate + Ammonium in the cytosol. Glycine cleavage complex, encoded by k141_175_117 and k141_64_31.
- Dihydrolipolprotein (gcvH) + NAD+ <=> GcvH N6-(lipoyl)lysine + H+ + NADH in the cytosol. Glycine-cleavage complex, encoded by k141_175_117 and k141_58_50.

Genes: k141_133_96, k141_175_144, k141_101_157, k141_175_117, k141_64_31, k141_58_50, k141_38_10, k141_59_26, k141_114_65, k141_175_13, k141_142_41, k141_316_147, k141_276_180, k141_202_164, k141_316_200, k141_60_38, k141_257_128, k141_141_31, k141_246_14, k141_25_197, k141_285_166, k141_75_47, k141_64_50, k141_75_46